One subsystem of KBase model GCF_000196535.1, a genome-scale metabolic model of Mobiluncus curtisii ATCC 43063: 37 reactions and 29 genes.
The model file names no subsystems; reactions are grouped by the subsystem or pathway that their identifiers have in BiGG, VMH, KEGG or MetaCyc, so a group may be only a fragment of its pathway.

reaction | equation | compartment | EC | gene rule | PMID
IMP:diphosphate phospho-D-ribosyltransferase | PRPP + HYXN → PPi + H+ + IMP | cytosol | 2.4.2.8 | hpt [HMPREF0573_RS01790] | -
IMP:L-aspartate ligase (GDP-forming) | GTP + L-Aspartate + IMP → Phosphate + GDP + 2 H+ + Adenylosuccinate | cytosol | 6.3.4.4 | HMPREF0573_RS03945 | -
N6-(1,2-dicarboxyethyl)AMP AMP-lyase (fumarate-forming) | Adenylosuccinate ⇌ AMP + Fumarate | cytosol | 4.3.2.2 | purB [HMPREF0573_RS03630] | -
1-(5'-Phosphoribosyl)-5-amino-4-(N-succinocarboxamide)-imidazole AMP-lyase | SAICAR ⇌ H+ + Fumarate + AICAR | cytosol | 4.3.2.2 | purB [HMPREF0573_RS03630] | -
10-Formyltetrahydrofolate:5'-phosphoribosyl-5-amino-4-imidazolecarboxamide formyltransferase | 10-Formyltetrahydrofolate + AICAR ⇌ Tetrahydrofolate + FAICAR | cytosol | 2.1.2.3 | HMPREF0573_RS00580 | -
10-Formyltetrahydrofolate:5'-phosphoribosylglycinamide formyltransferase | 10-Formyltetrahydrofolate + GAR ⇌ H+ + Tetrahydrofolate + N-Formyl-GAR | cytosol | 2.1.2.2 | purN [HMPREF0573_RS00585] | -
5'-Phosphoribosylformylglycinamide:L-glutamine amido-ligase (ADP-forming) | H2O + ATP + L-Glutamine + N-Formyl-GAR → ADP + Phosphate + L-Glutamate + H+ + 5'-Phosphoribosylformylglycinamidine | cytosol | 6.3.5.3 | purL [HMPREF0573_RS04425] and purQ [HMPREF0573_RS04420] and purS [HMPREF0573_RS04415] | -
2-(Formamido)-N1-(5-phosphoribosyl)acetamidine cyclo-ligase (ADP-forming) | ATP + 5'-Phosphoribosylformylglycinamidine ⇌ ADP + Phosphate + H+ + AIR | cytosol | 6.3.3.1 | purM [HMPREF0573_RS04515] | -
IMP 1,2-hydrolase (decyclizing) | H2O + IMP ⇌ FAICAR | cytosol | 2.1.2.3, 3.5.4.10 | HMPREF0573_RS00580 | -
IMP:NAD+ oxidoreductase | H2O + NAD + IMP ⇌ NADH + H+ + XMP | cytosol | 1.1.1.205 | guaB [HMPREF0573_RS07470] | -
Xanthosine-5'-phosphate:L-glutamine amido-ligase (AMP-forming) | H2O + ATP + L-Glutamine + XMP → PPi + AMP + L-Glutamate + 3 H+ + GMP | cytosol | 6.3.5.2 | guaA [HMPREF0573_RS01075] | -
ATP:GMP phosphotransferase | ATP + H+ + GMP ⇌ ADP + GDP | cytosol | 2.7.4.8 | gmk [HMPREF0573_RS08365] | -
ATP:AMP phosphotransferase | ATP + AMP + H+ ⇌ 2 ADP | cytosol | 2.7.4.3 | HMPREF0573_RS01535 | -
1-(5-Phospho-D-ribosyl)-5-amino-4-imidazolecarboxylate carboxy-lyase | H+ + 5'-Phosphoribosyl-4-carboxy-5-aminoimidazole → CO2 + AIR | cytosol | 4.1.1.21 | (HMPREF0573_RS05100 and purE [HMPREF0573_RS05105]) or HMPREF0573_RS05100 or purE [HMPREF0573_RS05105] | -
2'-Deoxyguanosine 5'-triphosphate:oxydized-thioredoxin 2'-oxidoreductase | GTP + trdrd → H2O + dGTP + trdox | cytosol | 1.17.4.2 | HMPREF0573_RS04100 | -
ATP:dGDP phosphotransferase | ATP + dGDP ⇌ ADP + dGTP | cytosol | 2.7.4.6 | ndk [HMPREF0573_RS00905] | -
rxn04457 | 5-Hydroxy-2-oxo-4-ureido-2,5-dihydro-1H-imidazole-5-carboxylate → CO2 + (R)-Allantoin | cytosol | - | - | -
AMP:diphosphate phospho-D-ribosyltransferase | PRPP + Adenine → PPi + AMP + H+ | cytosol | 2.4.2.7, 2.4.2.8 | HMPREF0573_RS08515 | -
5-phosphoribosylamine:diphosphate phospho-alpha-D-ribosyltransferase (glutamate-amidating) | H2O + L-Glutamine + PRPP → PPi + L-Glutamate + H+ + 5-Phosphoribosylamine | cytosol | 2.4.2.14 | purF [HMPREF0573_RS04510] | -
5-Phospho-D-ribosylamine:glycine ligase (ADP-forming) | ATP + Glycine + 5-Phosphoribosylamine → ADP + Phosphate + H+ + GAR | cytosol | 6.3.4.13 | purD [HMPREF0573_RS04195] | -
ATP:GDP phosphotransferase | ATP + GDP ⇌ ADP + GTP | cytosol | 2.7.4.6 | ndk [HMPREF0573_RS00905] | -
ATP:(d)GMP phosphotransferase | ATP + H+ + dGMP ⇌ ADP + dGDP | cytosol | 2.7.4.12, 2.7.4.8 | gmk [HMPREF0573_RS08365] | -
GMP:diphosphate 5-phospho-alpha-D-ribosyltransferase | PRPP + Guanine → PPi + H+ + GMP | cytosol | 2.4.2.22, 2.4.2.7, 2.4.2.8 | hpt [HMPREF0573_RS01790] | -
1-(5-Phosphoribosyl)-5-amino-4-carboxyimidazole:L-aspartate ligase (ADP-forming) | ATP + L-Aspartate + 5'-Phosphoribosyl-4-carboxy-5-aminoimidazole → ADP + Phosphate + H+ + SAICAR | cytosol | 6.3.2.6 | HMPREF0573_RS04410 | -
XMP:pyrophosphate phosphoribosyltransferase | PRPP + XAN → PPi + H+ + XMP | cytosol | 2.4.2.22, 2.4.2.8 | hpt [HMPREF0573_RS01790] | -
ATP:IDP phosphotransferase | ATP + IDP ⇌ ADP + ITP | cytosol | 2.7.4.6 | ndk [HMPREF0573_RS00905] | -
ADPribose ribophosphohydrolase | H2O + ADPribose → AMP + 2 H+ + ribose-5-phosphate | cytosol | 3.6.1.-, 3.6.1.13, 3.6.1.21 | HMPREF0573_RS09215 | -
2'-Deoxyadenosine 5'-diphosphate:oxidized-thioredoxin 2'-oxidoreductase | ADP + trdrd → H2O + dADP + trdox | cytosol | 1.17.4.1 | nrdE [HMPREF0573_RS03000] and nrdF [HMPREF0573_RS03010] and nrdI [HMPREF0573_RS02995] | -
ATP:dAMP phosphotransferase | ATP + H+ + dAMP ⇌ ADP + dADP | cytosol | 2.7.4.11, 2.7.4.3 | HMPREF0573_RS01535 | -
ATP:dADP phosphotransferase | ATP + dADP ⇌ ADP + dATP | cytosol | 2.7.4.6 | ndk [HMPREF0573_RS00905] | -
ATP:GTP 3'-diphosphotransferase | ATP + GTP ⇌ AMP + 2 H+ + Guanosine 5'-triphosphate,3'-diphosphate | cytosol | 2.7.6.5 | HMPREF0573_RS08510 | -
ATP diphosphate-lyase (cyclizing; 3',5'-cyclic-AMP-forming) | ATP → PPi + H+ + cAMP | cytosol | 4.6.1.1 | HMPREF0573_RS03180 or HMPREF0573_RS03180 | -
2'-Deoxyguanosine 5'-diphosphate:oxidized-thioredoxin 2'-oxidoreductase | GDP + trdrd → H2O + dGDP + trdox | cytosol | 1.17.4.1 | nrdE [HMPREF0573_RS03000] and nrdF [HMPREF0573_RS03010] and nrdI [HMPREF0573_RS02995] | -
ATP:carbamate phosphotransferase | ATP + CO2 + NH3 ⇌ ADP + 2 H+ + Carbamoylphosphate | cytosol | 2.7.2.2 | arcC [HMPREF0573_RS09290] | -
Deoxyadenosine aminohydrolase | H2O + H+ + Deoxyadenosine → NH3 + Deoxyinosine | cytosol | 3.5.4.4 | HMPREF0573_RS04965 | -
Adenosine aminohydrolase | H2O + H+ + Adenosine → NH3 + Inosine | cytosol | 3.5.4.4 | HMPREF0573_RS04965 | -
2'-Deoxyadenosine 5'-triphosphate:oxydized-thioredoxin 2'-oxidoreductase | ATP + trdrd → H2O + dATP + trdox | cytosol | 1.17.4.2 | HMPREF0573_RS04100 | -

Subsystem: Purine metabolism